peptidoglycan recycling I in an organism or community that the file does not name
Subsystem of Andres (Talon-Jost/SynCom), a genome-scale metabolic model of an organism or community that the file does not name. It holds 17 reactions and 6 genes.

reaction | equation | compartment | EC | gene rule | PMID
chitobiose N-acetylglucosaminohydrolase | H2O + Chitobiose -> 2 N-Acetyl-D-glucosamine | cytosol | 3.2.1.52, 3.2.1.29, 3.2.1.30 | gnl_DSMZ_unitig_0_quiver_consensus_2135225_2136184 | -
N-Acetyl-D-glucosamine-6-phosphate amidohydrolase | H2O + N-Acetyl-D-glucosamine 6-phosphate -> Acetate + D-Glucosamine phosphate | cytosol | 3.5.1.25, 3.5.1.80 | - | -
N-Acetyl-D-galactosamine 6-phosphate amidohydrolase | H2O + N-Acetyl-D-galactosamine 6-phosphate <-> Acetate + D-Galactosamine 6-phosphate | cytosol | 3.5.1.25, 3.5.1.80 | - | -
D-Glucosamine 1-phosphate 1,6-phosphomutase | D-Glucosamine1-phosphate <-> D-Glucosamine phosphate | cytosol | 5.4.2.10 | gnl_DSMZ_unitig_0_quiver_consensus_937255_938589 | -
beta-D-Galactosyl-1,4-beta-D-glucosylceramide N-acetylhexosaminohydrolase | H2O + GA2 -> N-Acetyl-D-chondrosamine + LacCer | cytosol | 3.2.1.52, 3.2.1.29, 3.2.1.30 | gnl_DSMZ_unitig_0_quiver_consensus_2135225_2136184 | -
N-Acetylmuramoyl-Ala amidohydrolase | H2O + N-Acetylmuramoyl-Ala <-> L-Alanine + N-Acetyl-D-muramoate | cytosol | 3.5.1.28, 3.4.19.10 | gnl_DSMZ_unitig_0_quiver_consensus_969826_970365 | -
Trihexosylceramide N-acetylhexosaminohydrolase | H2O + Globoside -> N-Acetyl-D-chondrosamine + Trihexosylceramide | cytosol | 3.2.1.52, 3.2.1.29, 3.2.1.30 | gnl_DSMZ_unitig_0_quiver_consensus_2135225_2136184 | -
Acetyl-CoA:D-glucosamine-1-phosphate N-acetyltransferase | Acetyl-CoA + D-Glucosamine1-phosphate -> H+ + CoA + N-Acetyl-D-glucosamine1-phosphate | cytosol | 2.3.1.157 | gnl_DSMZ_unitig_0_quiver_consensus_7075915_7074554 | -
UTP:N-acetyl-alpha-D-glucosamine-1-phosphate uridylyltransferase | UTP + N-Acetyl-D-glucosamine1-phosphate <-> PPi + UDP-N-acetylglucosamine | cytosol | 2.7.7.23 | gnl_DSMZ_unitig_0_quiver_consensus_7075915_7074554 | -
Phosphoenolpyruvate:UDP-N-acetyl-D-glucosamine 1-carboxyvinyl-transferase | Phosphoenolpyruvate + UDP-N-acetylglucosamine -> Phosphate + UDP-N-acetylglucosamine enolpyruvate | cytosol | 2.5.1.7 | gnl_DSMZ_unitig_0_quiver_consensus_1069546_1070808 | -
UDP-N-acetylmuramate:NADP+ oxidoreductase | H+ + NADH + UDP-N-acetylglucosamine enolpyruvate -> NAD + UDP-MurNAc | cytosol | 1.3.1.98, 1.1.1.158 | gnl_DSMZ_unitig_0_quiver_consensus_1951535_1952539 | -
UDP-N-acetylmuramate:NADP+ oxidoreductase | H+ + NADPH + UDP-N-acetylglucosamine enolpyruvate -> NADP + UDP-MurNAc | cytosol | 1.3.1.98, 1.1.1.158 | gnl_DSMZ_unitig_0_quiver_consensus_1951535_1952539 | -
N-Acetyl-D-galactosaminyl-(N-acetylneuraminyl)-D-galactosyl-D- glucosylceramide N-acetylhexosaminohydrolase | H2O + GM2 -> N-Acetyl-D-chondrosamine + GM3 | cytosol | 3.2.1.52, 3.2.1.29, 3.2.1.30 | gnl_DSMZ_unitig_0_quiver_consensus_2135225_2136184 | -
chitobiose N-acetylglucosaminohydrolase | H2O + Chitobiose -> 2 N-Acetyl-beta-D-glucosamine | cytosol | 3.2.1.52, 3.2.1.29, 3.2.1.30 | gnl_DSMZ_unitig_0_quiver_consensus_2135225_2136184 | -
beta-D-Galactosyl-1,4-beta-D-glucosylceramide N-acetylhexosaminohydrolase | H2O + GA2 -> LacCer + N-Acetyl-beta-D-galactosamine | cytosol | 3.2.1.52, 3.2.1.29, 3.2.1.30 | gnl_DSMZ_unitig_0_quiver_consensus_2135225_2136184 | -
Trihexosylceramide N-acetylhexosaminohydrolase | H2O + Globoside -> Trihexosylceramide + N-Acetyl-beta-D-galactosamine | cytosol | 3.2.1.52, 3.2.1.29, 3.2.1.30 | gnl_DSMZ_unitig_0_quiver_consensus_2135225_2136184 | -
N-Acetyl-D-galactosaminyl-(N-acetylneuraminyl)-D-galactosyl-D- glucosylceramide N-acetylhexosaminohydrolase | H2O + GM2 -> GM3 + N-Acetyl-beta-D-galactosamine | cytosol | 3.2.1.52, 3.2.1.29, 3.2.1.30 | gnl_DSMZ_unitig_0_quiver_consensus_2135225_2136184 | -